One subsystem of SRR9205691.asm1 (Gibbons-Lab/2021_microbiome_course_data), a genome-scale metabolic model of an organism or community that the file does not name: 5 reactions and 2 genes.
The model file names no subsystems; reactions are grouped by the subsystem or pathway that their identifiers have in BiGG, VMH, KEGG or MetaCyc, so a group may be only a fragment of its pathway.

- DAMP + DATP <-> 2 DADP in the cytosol. Adenylate kinase (d form), encoded by k141_58_9.
- H2O + 3'-Phosphoadenylyl sulfate -> Adenosine 5'-phosphosulfate + Phosphate in the cytosol. 3'-Phospho-5'-adenylyl sulfate 3'-phosphohydrolase (EC 3.1.3.7), encoded by k141_11_34.
- CMP + CTP <-> 2 CDP in the cytosol. Adenylate kinase, encoded by k141_58_9.
- CTP + DCMP <-> CDP + DCDP in the cytosol. Adenylate kinase, encoded by k141_58_9.
- ATP + H+ + Sulfate -> Adenosine 5'-phosphosulfate + Diphosphate in the cytosol. Sulfate adenylyltransferase (EC 2.7.7.4), no gene assigned.

Genes: k141_58_9, k141_11_34

Subsystem: Nucleotides